A KEGG organism pathway
Organism: Pseudoalteromonas maricaloris DSM 15914 (Prokaryotes > Bacteria > other Gammaproteobacteria > Pseudoalteromonas) (part 7 of 8)
Derived from the reference map by orthology, which does not show that the pathway is active here.

[Further reactions]
alpha-D-Glucose 6-phosphate <=> alpha-D-Glucose. Protein N(pi)-phospho-L-histidine + D-Glucose <=> Protein histidine + alpha-D-Glucose 6-phosphate (R02738, EC 2.7.1.199). Catalysed by sugar PTS system EIIA component: R5H13_11130.
CTP <=> CMP. CTP + H2O <=> CMP + Diphosphate (R00515, EC 3.6.1.9, 3.6.1.-). Catalysed by nucleoside triphosphate diphosphatase: mazG; nucleoside triphosphate pyrophosphatase: R5H13_17305.
CMP <=> Cytosine. CMP + H2O <=> Cytosine + D-Ribose 5-phosphate (R00510, EC 3.2.2.10). Catalysed by pyrimidine/purine-5'-nucleotide nucleosidase: ppnN.
CMP <=> Cytidine. CMP + H2O <=> Cytidine + Orthophosphate (R00511, EC 3.1.3.5, 3.1.3.-). Catalysed by 5'/3'-nucleotidase: surE; pyrimidine 5'-nucleotidase: yjjG (R5H13_02355); 5'-nucleotidase / UDP-sugar diphosphatase: ushA.
Cytidine <=> Uridine. Cytidine + H2O <=> Uridine + Ammonia (R01878, EC 3.5.4.5). Catalysed by cytidine deaminase: cdd (R5H13_20255).
Uracil <=> Cytosine. Cytosine + H2O <=> Uracil + Ammonia (R00974, EC 3.5.4.1). Catalysed by cytosine/creatinine deaminase: R5H13_11715.
CMP <=> Cytidine. ATP + Cytidine <=> ADP + CMP (R00513, EC 2.7.1.48). Catalysed by uridine kinase: udk (R5H13_23270).
CMP <=> Cytidine. UTP + Cytidine <=> UDP + CMP (R00516). Catalysed by uridine kinase: udk.
CMP <=> Cytidine. GTP + Cytidine <=> GDP + CMP (R00517, EC 2.7.1.48). Catalysed by uridine kinase: udk.
CMP <=> Cytidine. dATP + Cytidine <=> dADP + CMP (R01548). Catalysed by uridine kinase: udk.
CMP <=> Cytidine. dGTP + Cytidine <=> dGDP + CMP (R02091). Catalysed by uridine kinase: udk.
CMP <=> Cytidine. dCTP + Cytidine <=> dCDP + CMP (R02371). Catalysed by uridine kinase: udk.
CMP <=> Cytidine. dUTP + Cytidine <=> dUDP + CMP (R02372). Catalysed by uridine kinase: udk.
CDP <=> CMP. ATP + CMP <=> ADP + CDP (R00512, EC 2.7.4.25). Catalysed by CMP/dCMP kinase: cmk (R5H13_08985).
dCTP <=> dUTP. dCTP + H2O <=> dUTP + Ammonia (R02325, EC 3.5.4.13). Catalysed by dCTP deaminase: dcd (R5H13_08295).
dUDP <=> dUMP. ATP + dUMP <=> ADP + dUDP (R02098, EC 2.7.4.9). Catalysed by dTMP kinase: tmk.
Glutaconyl-1-CoA <=> Crotonoyl-CoA. Glutaconyl-1-CoA <=> Crotonoyl-CoA + CO2 (R03028, EC 1.3.8.6, 7.2.4.5). Catalysed by carboxybiotin decarboxylase: R5H13_13655.
L-Serine <=> D-Serine (R00589, EC 5.1.1.10). Catalysed by amino-acid racemase: R5H13_23585.
L-Serine <=> Dehydroalanine. L-Serine <=> Dehydroalanine + H2O (R00590, EC 4.3.1.17). Catalysed by L-serine dehydratase: R5H13_06735.
L-Serine <=> L-Cysteine. L-Serine + Hydrogen sulfide <=> L-Cysteine + H2O (R00891, EC 4.2.1.22). Catalysed by cystathionine beta-synthase: R5H13_11795.
L-Serine <=> 5,10-Methylenetetrahydromethanopterin. L-Serine + 5,6,7,8-Tetrahydromethanopterin <=> 5,10-Methylenetetrahydromethanopterin + Glycine + H2O (R09099, EC 2.1.2.1). Catalysed by glycine hydroxymethyltransferase: glyA.
Chitin <=> N-Acetyl-D-glucosamine. Chitin + H2O <=> N-Acetyl-D-glucosamine + Chitin (R01206, EC 3.2.1.14). Catalysed by chitinase: R5H13_00660, R5H13_05010, R5H13_21410.
N-Acetyl-D-glucosamine <=> N-Acetyl-alpha-D-glucosamine 1-phosphate. N-Acetyl-D-glucosamine + ATP <=> N-Acetyl-alpha-D-glucosamine 1-phosphate + ADP (R08968, EC 2.7.1.162, 2.7.1.-). Catalysed by N-acetylmuramate 1-kinase: R5H13_14965.
Chitin <=> Chitobiose. Chitin + H2O <=> Chitobiose + Chitin (R02334, EC 3.2.1.14). Catalysed by chitinase: R5H13_00660, R5H13_05010, R5H13_21410.
Chitobiose <=> N-Acetyl-D-glucosamine. Chitobiose + H2O <=> 2 N-Acetyl-D-glucosamine (R00022, EC 3.2.1.52). Catalysed by beta-N-acetylhexosaminidase: R5H13_22550; hexosaminidase: R5H13_02535, R5H13_18880, R5H13_22260, R5H13_22585, R5H13_22590.
Uroporphyrinogen I <=> Coproporphyrinogen I. Uroporphyrinogen I <=> Coproporphyrinogen I + 4 CO2 (R04972, EC 4.1.1.37). Catalysed by uroporphyrinogen decarboxylase: hemE.
Heme <=> Heme O. Heme + H2O + trans,trans-Farnesyl diphosphate <=> Heme O + Diphosphate (R07411, EC 2.5.1.141). Catalysed by heme o synthase: cyoE (R5H13_07210), cyoE (R5H13_17720).
Heme O <=> Heme A. Heme O + H2O + 2 Acceptor <=> Heme A + 2 Reduced acceptor (R07412, EC 1.17.99.9). Catalysed by heme a synthase: R5H13_17725.
L-Proline <=> 1-Pyrroline-2-carboxylate. L-Proline + NAD+ <=> 1-Pyrroline-2-carboxylate + NADH + H+ (R01246, EC 1.5.1.49). Catalysed by 1-pyrroline-2-carboxylate reductase [NAD(P)H]: R5H13_10065.
L-Proline <=> 1-Pyrroline-2-carboxylate. L-Proline + NADP+ <=> 1-Pyrroline-2-carboxylate + NADPH + H+ (R01249, EC 1.5.1.49). Catalysed by 1-pyrroline-2-carboxylate reductase [NAD(P)H]: R5H13_10065.
Hydroxyproline <=> L-1-Pyrroline-3-hydroxy-5-carboxylate. Hydroxyproline + NAD+ <=> L-1-Pyrroline-3-hydroxy-5-carboxylate + NADH + H+ (R03291, EC 1.5.1.2). Catalysed by pyrroline-5-carboxylate reductase: proC.
Hydroxyproline <=> L-1-Pyrroline-3-hydroxy-5-carboxylate. Hydroxyproline + NADP+ <=> L-1-Pyrroline-3-hydroxy-5-carboxylate + NADPH + H+ (R03293, EC 1.5.1.2). Catalysed by pyrroline-5-carboxylate reductase: proC.
L-Proline <=> D-Proline (R01255, EC 5.1.1.4). Catalysed by proline racemase: R5H13_10075.
alpha-D-Ribose 1-phosphate <=> D-Ribose 5-phosphate (R01057, EC 5.4.2.2, 5.4.2.7). Catalysed by phosphoglucomutase: pgm; phosphopentomutase: R5H13_23275.
UMP <=> UTP. UTP + H2O <=> UMP + Diphosphate (R00662, EC 3.6.1.9, 3.6.1.-). Catalysed by nucleoside triphosphate diphosphatase: mazG; nucleoside triphosphate pyrophosphatase: R5H13_17305; UTP pyrophosphatase: R5H13_11640.
UMP <=> Uridine. UMP + H2O <=> Uridine + Orthophosphate (R00963, EC 3.1.3.5, 3.1.3.-). Catalysed by 5'/3'-nucleotidase: surE; pyrimidine 5'-nucleotidase: yjjG; 5'-nucleotidase / UDP-sugar diphosphatase: ushA.
UMP <=> Uracil. UMP + Diphosphate <=> Uracil + 5-Phospho-alpha-D-ribose 1-diphosphate (R00966, EC 2.4.2.9). Catalysed by uracil phosphoribosyltransferase: upp (R5H13_08925).
UMP <=> Uridine. UTP + Uridine <=> UDP + UMP (R00967). Catalysed by uridine kinase: udk.
UMP <=> Uridine. GTP + Uridine <=> GDP + UMP (R00968, EC 2.7.1.48). Catalysed by uridine kinase: udk.
UMP <=> Uridine. ITP + Uridine <=> IDP + UMP (R00970). Catalysed by uridine kinase: udk.
UMP <=> Uridine. dGTP + Uridine <=> dGDP + UMP (R01880). Catalysed by uridine kinase: udk.
UMP <=> Uridine. dTTP + Uridine <=> dTDP + UMP (R02097). Catalysed by uridine kinase: udk.
UMP <=> Uridine. dCTP + Uridine <=> dCDP + UMP (R02327). Catalysed by uridine kinase: udk.
UMP <=> Uridine. dUTP + Uridine <=> dUDP + UMP (R02332). Catalysed by uridine kinase: udk.
UMP <=> Uracil. UMP + H2O <=> Uracil + D-Ribose 5-phosphate (R12955, EC 3.2.2.10). Catalysed by pyrimidine/purine-5'-nucleotide nucleosidase: ppnN.
Riboflavin <=> FMN. FMN + H2O <=> Riboflavin + Orthophosphate (R00548, EC 3.1.3.102, 3.1.3.2). Catalysed by tartrate-resistant acid phosphatase type 5: R5H13_23645; FMN hydrolase / 5-amino-6-(5-phospho-D-ribitylamino)uracil phosphatase: R5H13_00385.
Thiamin diphosphate <=> Thiamin monophosphate. Thiamin diphosphate + H2O <=> Thiamin monophosphate + Orthophosphate (R00615, EC 3.6.1.-). Catalysed by ribosome biogenesis GTPase / thiamine phosphate phosphatase: rsgA.
Thiamin diphosphate <=> Thiamin triphosphate. Thiamin diphosphate + ADP <=> Thiamin triphosphate + AMP (R11319, EC 2.7.4.3). Catalysed by adenylate kinase: adk.
Inositol 1-phosphate <=> myo-Inositol. Inositol 1-phosphate + H2O <=> myo-Inositol + Orthophosphate (R01185, EC 3.1.3.25). Catalysed by myo-inositol-1(or 4)-monophosphatase: suhB.
Menaquinone <=> Menaquinol. Menaquinone + H+ + NADH <=> Menaquinol + NAD+ (R02964, EC 1.6.5.2). Catalysed by NAD(P)H dehydrogenase (quinone): R5H13_04990, R5H13_21675; NAD(P)H dehydrogenase (quinone): wrbA (R5H13_07290); NAD(P)H dehydrogenase (quinone): R5H13_21880.
4-Hydroxybenzaldehyde <=> 4-Cresol. 4-Cresol + 4 Oxidized azurin + H2O <=> 4-Hydroxybenzaldehyde + 4 Reduced azurin + 4 H+ (R02675, EC 1.17.9.1). Catalysed by 4-cresol dehydrogenase (hydroxylating) flavoprotein subunit: R5H13_22485.
2-Polyprenyl-6-methoxyphenol <=> 2-Polyprenyl-6-methoxy-1,4-benzoquinone. 2-Polyprenyl-6-methoxyphenol + Oxygen <=> 2-Polyprenyl-6-methoxy-1,4-benzoquinone + H2O (R08773, EC 1.14.13.-). Catalysed by 2-octaprenyl-6-methoxyphenol hydroxylase: ubiH.
2-Polyprenyl-6-methoxy-1,4-benzoquinone <=> 2-Polyprenyl-3-methyl-6-methoxy-1,4-benzoquinone. 2-Polyprenyl-6-methoxy-1,4-benzoquinone + S-Adenosyl-L-methionine <=> 2-Polyprenyl-3-methyl-6-methoxy-1,4-benzoquinone + S-Adenosyl-L-homocysteine (R08774). Catalysed by demethylmenaquinone methyltransferase / 2-methoxy-6-polyprenyl-1,4-benzoquinol methylase: ubiE.
2-Polyprenyl-3-methyl-6-methoxy-1,4-benzoquinone <=> 2-Polyprenyl-3-methyl-5-hydroxy-6-methoxy-1,4-benzoquinone. 2-Polyprenyl-3-methyl-6-methoxy-1,4-benzoquinone + Reduced acceptor + Oxygen <=> 2-Polyprenyl-3-methyl-5-hydroxy-6-methoxy-1,4-benzoquinone + Acceptor + H2O (R08775, EC 1.14.13.-). Catalysed by 3-demethoxyubiquinol 3-hydroxylase: R5H13_04020.
Links Ubiquinol and Ubiquinone. 2 Ubiquinol + Oxygen + 4 H+ <=> 2 Ubiquinone + 2 H2O + 4 H+ (R11325, EC 7.1.1.7). Catalysed by cytochrome bd ubiquinol oxidase subunit I: R5H13_20700; cytochrome bd ubiquinol oxidase subunit II: R5H13_20695.
Links Ubiquinol and Ubiquinone. 2 Ubiquinol + Oxygen + 8 H+ <=> 2 Ubiquinone + 2 H2O + 8 H+ (R11335, EC 7.1.1.3). Catalysed by cytochrome o ubiquinol oxidase subunit II: cyoA (R5H13_07190); cytochrome o ubiquinol oxidase subunit I: cyoB (R5H13_07195).
meso-2,6-Diaminoheptanedioate <=> UDP-N-acetylmuramoyl-L-alanyl-gamma-D-glutamyl-meso-2,6-diaminopimelate. ATP + UDP-N-acetylmuramoyl-L-alanyl-D-glutamate + meso-2,6-Diaminoheptanedioate <=> ADP + Orthophosphate + UDP-N-acetylmuramoyl-L-alanyl-gamma-D-glutamyl-meso-2,6-diaminopimelate (R02788, EC 6.3.2.13). Catalysed by UDP-N-acetylmuramoyl-L-alanyl-D-glutamate--2,6-diaminopimelate ligase: murE (R5H13_02455).
UDP-N-acetylmuramoyl-L-alanyl-gamma-D-glutamyl-meso-2,6-diaminopimelate <=> UDP-N-acetylmuramoyl-L-alanyl-D-glutamyl-6-carboxy-L-lysyl-D-alanyl-D-alanine. ATP + UDP-N-acetylmuramoyl-L-alanyl-gamma-D-glutamyl-meso-2,6-diaminopimelate + D-Alanyl-D-alanine <=> ADP + Orthophosphate + UDP-N-acetylmuramoyl-L-alanyl-D-glutamyl-6-carboxy-L-lysyl-D-alanyl-D-alanine (R04617, EC 6.3.2.10). Catalysed by UDP-N-acetylmuramoyl-tripeptide--D-alanyl-D-alanine ligase: murF (R5H13_02460).
UDP-N-acetylmuramoyl-L-alanyl-D-glutamyl-6-carboxy-L-lysyl-D-alanyl-D-alanine <=> Undecaprenyl-diphospho-N-acetylmuramoyl-L-alanyl-D-glutamyl-meso-2,6-diaminopimeloyl-D-alanyl-D-alanine. UDP-N-acetylmuramoyl-L-alanyl-D-glutamyl-6-carboxy-L-lysyl-D-alanyl-D-alanine + di-trans,poly-cis-Undecaprenyl phosphate <=> UMP + Undecaprenyl-diphospho-N-acetylmuramoyl-L-alanyl-D-glutamyl-meso-2,6-diaminopimeloyl-D-alanyl-D-alanine (R05630, EC 2.7.8.13). Catalysed by phospho-N-acetylmuramoyl-pentapeptide-transferase: mraY (R5H13_02465).
Undecaprenyl-diphospho-N-acetylmuramoyl-L-alanyl-D-glutamyl-meso-2,6-diaminopimeloyl-D-alanyl-D-alanine <=> Undecaprenyl-diphospho-N-acetylmuramoyl-(N-acetylglucosamine)-L-alanyl-D-glutamyl-meso-2,6-diaminopimeloyl-D-alanyl-D-alanine. Undecaprenyl-diphospho-N-acetylmuramoyl-L-alanyl-D-glutamyl-meso-2,6-diaminopimeloyl-D-alanyl-D-alanine + UDP-N-acetyl-alpha-D-glucosamine <=> Undecaprenyl-diphospho-N-acetylmuramoyl-(N-acetylglucosamine)-L-alanyl-D-glutamyl-meso-2,6-diaminopimeloyl-D-alanyl-D-alanine + UDP (R05032, EC 2.4.1.227). Catalysed by UDP-N-acetylglucosamine--N-acetylmuramyl-(pentapeptide) pyrophosphoryl-undecaprenol N-acetylglucosamine transferase: murG (R5H13_02480).
UDP-glucose <=> D-Glucose 1-phosphate. UDP-glucose + H2O <=> UMP + D-Glucose 1-phosphate (R00287, EC 3.6.1.9). Catalysed by nucleoside triphosphate diphosphatase: mazG.
Sucrose <=> D-Glucose + D-Fructose. Sucrose + H2O <=> D-Fructose + D-Glucose (R00801, EC 3.2.1.20). Catalysed by alpha-glucosidase: R5H13_00670, R5H13_07665.
Sucrose <=> D-Glucose 1-phosphate. Sucrose + Orthophosphate <=> D-Fructose + D-Glucose 1-phosphate (R00803, EC 2.4.1.7). Catalysed by sucrose phosphorylase: gtfA (R5H13_20105).
alpha,alpha-Trehalose <=> D-Glucose. alpha,alpha-Trehalose + H2O <=> 2 D-Glucose (R00010, EC 3.2.1.28). Catalysed by alpha,alpha-trehalase: R5H13_11245.
Cellobiose <=> D-Glucose. Cellobiose + H2O <=> 2 D-Glucose (R00306, EC 3.2.1.21). Catalysed by beta-glucosidase: R5H13_19255; beta-glucosidase: R5H13_19265.
Cellodextrin <=> Cellobiose. Cellodextrin + (n-2) H2O <=> (n-2) D-Glucose + Cellobiose (R02887, EC 3.2.1.21). Catalysed by beta-glucosidase: R5H13_19255; beta-glucosidase: R5H13_19265.
beta-D-Glucoside <=> D-Glucose. beta-D-Glucoside + H2O <=> D-Glucose + ROH (R03527, EC 3.2.1.21). Catalysed by beta-glucosidase: R5H13_19255; beta-glucosidase: R5H13_19265.
O-Succinyl-L-homoserine <=> 2-Oxobutanoate. O-Succinyl-L-homoserine + H2O <=> 2-Oxobutanoate + Succinate + Ammonia (R00999, EC 2.5.1.48). Catalysed by cystathionine gamma-synthase: metB.
O-Succinyl-L-homoserine <=> L-Homocysteine. O-Succinyl-L-homoserine + Hydrogen sulfide <=> L-Homocysteine + Succinate (R01288, EC 2.5.1.48). Catalysed by cystathionine gamma-synthase: metB.
Indolepyruvate <=> Indole-3-acetaldehyde. Indolepyruvate <=> Indole-3-acetaldehyde + CO2 (R01974, EC 4.1.1.74). Catalysed by indolepyruvate decarboxylase: R5H13_23720.
(Indol-3-yl)acetamide <=> Indole-3-acetate. (Indol-3-yl)acetamide + H2O <=> Indole-3-acetate + Ammonia (R03096, EC 3.5.1.4). Catalysed by amidase: R5H13_12275, R5H13_22475.
L-Formylkynurenine <=> Formylanthranilate. L-Formylkynurenine + H2O <=> Formylanthranilate + L-Alanine (R03936, EC 3.7.1.3). Catalysed by kynureninase: R5H13_00230.
Anthranilate <=> L-Kynurenine. L-Kynurenine + H2O <=> Anthranilate + L-Alanine (R00987, EC 3.7.1.3). Catalysed by kynureninase: R5H13_00230.
3-Hydroxyanthranilate <=> Cinnavalininate. 2 3-Hydroxyanthranilate + 4 Oxygen <=> Cinnavalininate + 2 Superoxide + 2 Hydrogen peroxide + 2 H+ (R02670, EC 1.11.1.21, 1.11.1.6). Catalysed by catalase: R5H13_04620, R5H13_08785; catalase-peroxidase: katG.
Nicotinate D-ribonucleotide <=> Deamino-NAD+. Deamino-NAD+ + H2O <=> AMP + Nicotinate D-ribonucleotide (R03004, EC 3.6.1.22, 3.6.1.9). Catalysed by NAD+ diphosphatase: nudC (R5H13_07785); nucleoside triphosphate diphosphatase: mazG.
Nicotinate D-ribonucleotide <=> Nicotinate D-ribonucleoside. Nicotinate D-ribonucleotide + H2O <=> Nicotinate D-ribonucleoside + Orthophosphate (R03346, EC 3.1.3.5). Catalysed by 5'/3'-nucleotidase: surE; 5'-nucleotidase / UDP-sugar diphosphatase: ushA.
Nicotinate D-ribonucleoside <=> Nicotinate. Nicotinate D-ribonucleoside + Orthophosphate <=> Nicotinate + alpha-D-Ribose 1-phosphate + H+ (R02295, EC 2.4.2.1). Catalysed by purine-nucleoside phosphorylase: deoD.
NAD+ <=> NADP+. ATP + NAD+ <=> ADP + NADP+ (R00104, EC 2.7.1.23). Catalysed by NAD+ kinase: nadK (R5H13_06950).
NAD+ <=> NADP+. NADPH + NAD+ <=> NADP+ + NADH (R00112, EC 1.6.1.1). Catalysed by NAD(P) transhydrogenase: sthA (R5H13_00685).
NAD+ <=> Nicotinamide. NAD+ + Histone N6-acetyl-L-lysine + H2O <=> Nicotinamide + Histone-L-lysine + O-Acetyl-ADP-ribose + H+ (R10633, EC 2.3.1.286). Catalysed by NAD-dependent protein deacetylase/lipoamidase: R5H13_03980.
NAD+ <=> Nicotinamide. NAD+ + Protein N6-acetyl-L-lysine + H2O <=> Nicotinamide + Protein lysine + O-Acetyl-ADP-ribose + H+ (R10634, EC 2.3.1.286). Catalysed by NAD-dependent protein deacetylase/lipoamidase: R5H13_03980.
dGDP <=> dGTP. dGTP + Pyruvate <=> dGDP + Phosphoenolpyruvate (R01858, EC 2.7.1.40). Catalysed by pyruvate kinase: pyk.
dGDP <=> dGMP. ATP + dGMP <=> ADP + dGDP (R02090, EC 2.7.4.8). Catalysed by guanylate kinase: gmk.
dCDP <=> dCMP. ATP + dCMP <=> ADP + dCDP (R01665, EC 2.7.4.25). Catalysed by CMP/dCMP kinase: cmk.
4-Methyl-2-oxopentanoate <=> L-Leucine. L-Leucine + H2O + NAD+ <=> 4-Methyl-2-oxopentanoate + Ammonia + NADH + H+ (R01088, EC 1.4.1.9). Catalysed by leucine dehydrogenase: R5H13_06755.
Links Enzyme N6-(lipoyl)lysine + 4-Methyl-2-oxopentanoate and [Dihydrolipoyllysine-residue (2-methylpropanoyl)transferase] S-(3-methylbutanoyl)dihydrolipoyllysine. 4-Methyl-2-oxopentanoate + Enzyme N6-(lipoyl)lysine <=> [Dihydrolipoyllysine-residue (2-methylpropanoyl)transferase] S-(3-methylbutanoyl)dihydrolipoyllysine + CO2 (R01702, EC 1.2.4.4). Catalysed by 2-oxoisovalerate dehydrogenase E1 component subunit alpha: R5H13_09800; 2-oxoisovalerate dehydrogenase E1 component subunit beta: R5H13_09795.
L-Alanine <=> Pyruvate. L-Alanine + NAD+ + H2O <=> Pyruvate + Ammonia + NADH + H+ (R00396, EC 1.4.1.1). Catalysed by alanine dehydrogenase: ald (R5H13_09740).
L-Alanine <=> D-Alanine (R00401, EC 5.1.1.1). Catalysed by alanine racemase: alr (R5H13_02100), alr (R5H13_02825).
4-Guanidinobutanamide <=> 4-Guanidinobutanoate. 4-Guanidinobutanamide + H2O <=> 4-Guanidinobutanoate + Ammonia (R03180, EC 3.5.1.4). Catalysed by amidase: R5H13_12275, R5H13_22475.
L-Arginine <=> D-Arginine (R00567, EC 5.1.1.10). Catalysed by amino-acid racemase: R5H13_23585.
Indole <=> L-Tryptophan. L-Serine + Indole <=> L-Tryptophan + H2O (R00674, EC 4.2.1.20). Catalysed by tryptophan synthase alpha chain: trpA; tryptophan synthase beta chain: trpB.
Pyridoxal phosphate <=> Pyridoxamine phosphate. Pyridoxamine phosphate + H2O + Oxygen <=> Pyridoxal phosphate + Ammonia + Hydrogen peroxide (R00277, EC 1.4.3.5). Catalysed by pyridoxamine 5'-phosphate oxidase: pdxH, R5H13_10520.
D-Gluconic acid <=> D-Glucono-1,5-lactone. D-Glucono-1,5-lactone + H2O <=> D-Gluconic acid (R01519, EC 3.1.1.17). Catalysed by gluconolactonase: R5H13_22265.
O-Phospho-L-serine <=> L-Cysteine. O-Phospho-L-serine + Hydrogen sulfide <=> L-Cysteine + Orthophosphate (R07274, EC 2.5.1.47). Catalysed by cysteine synthase: cysK.
Thymidine <=> dTMP. ATP + Thymidine <=> ADP + dTMP (R01567, EC 2.7.1.21). Catalysed by thymidine kinase: R5H13_19420.
dTTP <=> dTMP. dTTP + H2O <=> dTMP + Diphosphate (R11323, EC 3.6.1.9, 3.6.1.-). Catalysed by nucleoside triphosphate diphosphatase: mazG; nucleoside triphosphate pyrophosphatase: R5H13_17305.
dTMP <=> Thymine. dTMP + H2O <=> Thymine + 2-Deoxy-D-ribose 1-phosphate (R12956, EC 3.2.2.10). Catalysed by pyrimidine/purine-5'-nucleotide nucleosidase: ppnN.
Thymidine <=> dTMP. dTMP + H2O <=> Thymidine + Orthophosphate (R01569, EC 3.1.3.5, 3.1.3.-). Catalysed by 5'/3'-nucleotidase: surE; pyrimidine 5'-nucleotidase: yjjG; 5'-nucleotidase / UDP-sugar diphosphatase: ushA.
Coenzyme F420 <=> Coenzyme F420-3. ATP + Coenzyme F420 + L-Glutamate <=> ADP + Coenzyme F420-3 + Orthophosphate (R09401, EC 6.3.2.32). Catalysed by gamma-F420-2:alpha-L-glutamate ligase: R5H13_07255.
7,8-Diaminononanoate <=> 8-Amino-7-(carboxyamino)nonanoate. 7,8-Diaminononanoate + CO2 <=> 8-Amino-7-(carboxyamino)nonanoate (R12933, EC 6.3.3.3). Catalysed by dethiobiotin synthetase: bioD.
3-Hydroxypimeloyl-CoA <=> 3-Oxopimeloyl-CoA. 3-Hydroxypimeloyl-CoA + NAD+ <=> 3-Oxopimeloyl-CoA + NADH + H+ (R05305, EC 1.1.1.35). Catalysed by 3-hydroxyacyl-CoA dehydrogenase / enoyl-CoA hydratase / 3-hydroxybutyryl-CoA epimerase: fadJ; 3-hydroxyacyl-CoA dehydrogenase / enoyl-CoA hydratase / 3-hydroxybutyryl-CoA epimerase / enoyl-CoA isomerase: fadB.
3-Oxopimeloyl-CoA <=> Glutaryl-CoA. 3-Oxopimeloyl-CoA + CoA <=> Glutaryl-CoA + Acetyl-CoA (R05586, EC 2.3.1.16). Catalysed by acetyl-CoA acyltransferase: fadA, fadI.
Biotin <=> Biotinyl-5'-AMP. ATP + Biotin <=> Diphosphate + Biotinyl-5'-AMP (R01074, EC 6.3.4.15). Catalysed by BirA family transcriptional regulator, biotin operon repressor / biotin---[acetyl-CoA-carboxylase] ligase: birA (R5H13_01065).
Biotinyl-5'-AMP <=> Holo-[carboxylase]. Biotinyl-5'-AMP + Apo-[carboxylase] <=> AMP + Holo-[carboxylase] (R05145, EC 6.3.4.15). Catalysed by BirA family transcriptional regulator, biotin operon repressor / biotin---[acetyl-CoA-carboxylase] ligase: birA.
HCO3- <=> CO2. HCO3- + H+ <=> CO2 + H2O (R10092, EC 4.2.1.1). Catalysed by carbonic anhydrase: can (R5H13_01335).
Starch <=> alpha-D-Glucose. Starch + H2O <=> D-Glucose + Starch (R01790, EC 3.2.1.3). Catalysed by glucoamylase: R5H13_07690.
Starch <=> Dextrin. Starch <=> Dextrin + Maltose (R02112, EC 3.2.1.1). Catalysed by alpha-amylase: R5H13_24000.
Maltodextrin <=> Maltose. Maltodextrin + H2O <=> Maltose (R11262, EC 3.2.1.1). Catalysed by alpha-amylase: R5H13_24000.
Maltose <=> D-Glucose. Maltose + H2O <=> 2 D-Glucose (R00028, EC 3.2.1.20). Catalysed by alpha-glucosidase: R5H13_00670, R5H13_07665.
Maltose <=> D-Glucose. Amylose + n D-Glucose <=> n Maltose (R05196, EC 2.4.1.25). Catalysed by 4-alpha-glucanotransferase: malQ.
Tetrahydrobiopterin <=> 4a-Hydroxytetrahydrobiopterin. L-Phenylalanine + Tetrahydrobiopterin + Oxygen <=> L-Tyrosine + 4a-Hydroxytetrahydrobiopterin (R07211, EC 1.14.16.1). Catalysed by phenylalanine-4-hydroxylase: phhA.
4a-Hydroxytetrahydrobiopterin <=> Dihydrobiopterin. 4a-Hydroxytetrahydrobiopterin <=> Dihydrobiopterin + H2O (R04734, EC 4.2.1.96). Catalysed by 4a-hydroxytetrahydrobiopterin dehydratase: R5H13_12305.
Tetrahydrobiopterin <=> 7,8-Dihydrobiopterin. Tetrahydrobiopterin + NADP+ <=> 7,8-Dihydrobiopterin + NADPH + H+ (R11765, EC 1.5.1.3). Catalysed by dihydrofolate reductase: folA.
Naringenin <=> Naringenin 7-O-beta-D-glucoside. Naringenin 7-O-beta-D-glucoside + H2O <=> Naringenin + beta-D-Glucose (R13081, EC 3.2.1.21). Catalysed by beta-glucosidase: R5H13_19255; beta-glucosidase: R5H13_19265.
(S)-4-Hydroxymandelonitrile <=> Dhurrin. Dhurrin + H2O <=> (S)-4-Hydroxymandelonitrile + beta-D-Glucose (R10035, EC 3.2.1.21). Catalysed by beta-glucosidase: R5H13_19255; beta-glucosidase: R5H13_19265.
Reduced FMN <=> Prenylated FMNH2. Dimethylallyl phosphate + Reduced FMN <=> Prenylated FMNH2 + Orthophosphate (R11225, EC 2.5.1.129). Catalysed by flavin prenyltransferase: R5H13_02905.
S-(Hydroxymethyl)glutathione <=> S-Formylglutathione. S-(Hydroxymethyl)glutathione + NAD+ <=> S-Formylglutathione + NADH + H+ (R06983, EC 1.1.1.284). Catalysed by S-(hydroxymethyl)glutathione dehydrogenase / alcohol dehydrogenase: R5H13_10880.
S-Formylglutathione <=> Formate. S-Formylglutathione + H2O <=> Formate + Glutathione (R00527, EC 3.1.2.12). Catalysed by S-formylglutathione hydrolase: fghA (R5H13_10885).
5-Oxoproline <=> L-Glutamate. ATP + 5-Oxoproline + 2 H2O <=> ADP + Orthophosphate + L-Glutamate (R00251, EC 3.5.2.9). Catalysed by 5-oxoprolinase (ATP-hydrolysing) subunit A: R5H13_22540; 5-oxoprolinase (ATP-hydrolysing) subunit B: pxpB (R5H13_10260); 5-oxoprolinase (ATP-hydrolysing) subunit C: R5H13_10265.
Propanoate <=> Propanoyl-CoA. ATP + Propanoate + CoA <=> AMP + Diphosphate + Propanoyl-CoA (R00925, EC 6.2.1.1, 6.2.1.17). Catalysed by acetyl-CoA synthetase: acs; propionyl-CoA synthetase: R5H13_08745.
Propanoate <=> Propanoyl phosphate. ATP + Propanoate <=> ADP + Propanoyl phosphate (R01353, EC 2.7.2.1). Catalysed by acetate kinase: R5H13_11115.
D-Galactosamine 6-phosphate <=> D-Tagatose 6-phosphate. D-Galactosamine 6-phosphate + H2O <=> D-Tagatose 6-phosphate + Ammonia (R08365, EC 3.5.99.-). Catalysed by D-galactosamine 6-phosphate deaminase/isomerase: R5H13_18230.
D-Tagatose 6-phosphate <=> D-Tagatose 1,6-bisphosphate. D-Tagatose 6-phosphate + ATP <=> D-Tagatose 1,6-bisphosphate + ADP (R03236, EC 2.7.1.11). Catalysed by 6-phosphofructokinase 1: R5H13_14930.
D-Tagatose 1,6-bisphosphate <=> D-Glyceraldehyde 3-phosphate. D-Tagatose 1,6-bisphosphate <=> Glycerone phosphate + D-Glyceraldehyde 3-phosphate (R01069, EC 4.1.2.40). Catalysed by D-tagatose-1,6-bisphosphate aldolase subunit GatZ/KbaZ: R5H13_18235.
D-Tagatose 6-phosphate <=> D-Tagatose 1,6-bisphosphate. CTP + D-Tagatose 6-phosphate <=> CDP + D-Tagatose 1,6-bisphosphate (R03237, EC 2.7.1.11). Catalysed by 6-phosphofructokinase 1: R5H13_14930.
D-Tagatose 6-phosphate <=> D-Tagatose 1,6-bisphosphate. UTP + D-Tagatose 6-phosphate <=> UDP + D-Tagatose 1,6-bisphosphate (R03238, EC 2.7.1.11). Catalysed by 6-phosphofructokinase 1: R5H13_14930.
D-Tagatose 6-phosphate <=> D-Tagatose 1,6-bisphosphate. ITP + D-Tagatose 6-phosphate <=> IDP + D-Tagatose 1,6-bisphosphate (R03239, EC 2.7.1.11). Catalysed by 6-phosphofructokinase 1: R5H13_14930.
myo-Inositol 4-phosphate <=> myo-Inositol. myo-Inositol 4-phosphate + H2O <=> myo-Inositol + Orthophosphate (R01186, EC 3.1.3.25). Catalysed by myo-inositol-1(or 4)-monophosphatase: suhB.
N-Carbamoylputrescine <=> Putrescine. N-Carbamoylputrescine + H2O <=> Putrescine + CO2 + Ammonia (R01152, EC 3.5.1.53). Catalysed by N-carbamoylputrescine amidase: R5H13_09765.
Putrescine <=> N-Acetylputrescine. Acetyl-CoA + Putrescine <=> CoA + N-Acetylputrescine (R01154, EC 2.3.1.57). Catalysed by diamine N-acetyltransferase: R5H13_22425.
3,4-Dihydroxymandelaldehyde <=> 3,4-Dihydroxyphenylethyleneglycol. 3,4-Dihydroxyphenylethyleneglycol + NAD+ <=> 3,4-Dihydroxymandelaldehyde + NADH + H+ (R04880, EC 1.1.1.1). Catalysed by alcohol dehydrogenase: R5H13_24270; S-(hydroxymethyl)glutathione dehydrogenase / alcohol dehydrogenase: R5H13_10880; alcohol dehydrogenase, propanol-preferring: adhP.
Creatinine <=> N-Methylhydantoin. Creatinine + H2O <=> N-Methylhydantoin + Ammonia (R02922, EC 3.5.4.21). Catalysed by cytosine/creatinine deaminase: R5H13_11715.
L-Glutamate 5-semialdehyde <=> L-Glutamate. L-Glutamate 5-semialdehyde + NAD+ + H2O <=> L-Glutamate + NADH + H+ (R00245, EC 1.2.1.88). Catalysed by RHH-type transcriptional regulator, proline utilization regulon repressor / proline dehydrogenase / delta 1-pyrroline-5-carboxylate dehydrogenase: putA.
3'-Phosphoadenylyl sulfate <=> Adenylyl sulfate. 3'-Phosphoadenylyl sulfate + H2O <=> Adenylyl sulfate + Orthophosphate (R00508, EC 3.1.3.7). Catalysed by 3'(2'), 5'-bisphosphate nucleotidase: cysQ (R5H13_00970), cysQ (R5H13_01535).
sn-Glycerol 3-phosphate <=> Glycerone phosphate. sn-Glycerol 3-phosphate + NAD+ <=> Glycerone phosphate + NADH + H+ (R00842, EC 1.1.1.94). Catalysed by glycerol-3-phosphate dehydrogenase (NAD(P)+): gpsA (R5H13_15635).
sn-Glycerol 3-phosphate <=> Glycerone phosphate. sn-Glycerol 3-phosphate + NADP+ <=> Glycerone phosphate + NADPH + H+ (R00844, EC 1.1.1.94). Catalysed by glycerol-3-phosphate dehydrogenase (NAD(P)+): gpsA.
sn-Glycerol 3-phosphate <=> 1-Acyl-sn-glycerol 3-phosphate. Acyl phosphate + sn-Glycerol 3-phosphate <=> 1-Acyl-sn-glycerol 3-phosphate + Orthophosphate (R12241, EC 2.3.1.275). Catalysed by acyl phosphate:glycerol-3-phosphate acyltransferase: plsY (R5H13_15290).
1-Organyl-2-lyso-sn-glycero-3-phosphocholine <=> 1-Radyl-2-acyl-sn-glycero-3-phosphocholine. 1-Radyl-2-acyl-sn-glycero-3-phosphocholine + H2O <=> 1-Organyl-2-lyso-sn-glycero-3-phosphocholine + Carboxylate (R07387, EC 3.1.1.4). Catalysed by phospholipase A1/A2: R5H13_01255.
1,2-Diacyl-sn-glycerol <=> Phosphatidate. ATP + 1,2-Diacyl-sn-glycerol <=> ADP + Phosphatidate (R02240, EC 2.7.1.107). Catalysed by diacylglycerol kinase (ATP): R5H13_11075, R5H13_15260.
N-Acetyl-D-glucosamine 6-phosphate <=> D-Glucosamine 6-phosphate. N-Acetyl-D-glucosamine 6-phosphate + H2O <=> D-Glucosamine 6-phosphate + Acetate (R02059, EC 3.5.1.25). Catalysed by N-acetylglucosamine-6-phosphate deacetylase: nagA (R5H13_07770).
3-(Methylthio)propanoate <=> 1,2-Dihydroxy-5-(methylthio)pent-1-en-3-one. 1,2-Dihydroxy-5-(methylthio)pent-1-en-3-one + Oxygen <=> 3-(Methylthio)propanoate + Formate + CO (R07363, EC 1.13.11.53). Catalysed by 1,2-dihydroxy-3-keto-5-methylthiopentene dioxygenase: R5H13_18115.
Globotriaosylceramide <=> Globoside. H2O + Globoside <=> N-Acetyl-D-galactosamine + Globotriaosylceramide (R05963, EC 3.2.1.52). Catalysed by hexosaminidase: R5H13_02535, R5H13_18880, R5H13_22260, R5H13_22585, R5H13_22590.
GM3 <=> GM2. GM2 + H2O <=> GM3 + N-Acetyl-D-galactosamine (R06004, EC 3.2.1.52). Catalysed by hexosaminidase: R5H13_02535, R5H13_18880, R5H13_22260, R5H13_22585, R5H13_22590.
CDP-diacylglycerol <=> Phosphatidylglycerophosphate. CDP-diacylglycerol + sn-Glycerol 3-phosphate <=> CMP + Phosphatidylglycerophosphate (R01801, EC 2.7.8.5). Catalysed by CDP-diacylglycerol---glycerol-3-phosphate 3-phosphatidyltransferase: pgsA (R5H13_07510).
Phosphatidylglycerophosphate <=> Phosphatidylglycerol. Phosphatidylglycerophosphate + H2O <=> Phosphatidylglycerol + Orthophosphate (R02029, EC 3.1.3.27). Catalysed by phosphatidylglycerophosphatase A: R5H13_14120.
D-Glucose 6-phosphate <=> D-Glucose. ATP + D-Glucose <=> ADP + D-Glucose 6-phosphate (R00299, EC 2.7.1.2). Catalysed by glucokinase: glk; glucokinase: R5H13_18875.
D-Glucose 6-phosphate <=> D-Fructose 6-phosphate (R00771, EC 5.3.1.9). Catalysed by glucose-6-phosphate isomerase: pgi.
Lactosylceramide sulfate <=> Gangliotriaosylceramide-II3 sulfate. Gangliotriaosylceramide-II3 sulfate + H2O <=> Lactosylceramide sulfate + N-Acetyl-D-galactosamine (R12963, EC 3.2.1.52). Catalysed by hexosaminidase: R5H13_02535, R5H13_18880, R5H13_22260, R5H13_22585, R5H13_22590.
Glutathione <=> Cys-Gly. Glutathione + H2O <=> Cys-Gly + L-Glutamate (R00494, EC 3.4.19.13). Catalysed by gamma-glutamyltranspeptidase / glutathione hydrolase: ggt (R5H13_02130), ggt (R5H13_05655), ggt (R5H13_09420).

The pathway described above: Metabolic pathways - Pseudoalteromonas maricaloris DSM 15914
KEGG pathway pmaz01100
